One subsystem of MEint885_SEED_model (celawson87/reverseEcology), a genome-scale metabolic model of an organism or community that the file does not name: 5 reactions and 5 genes.
The model file names no subsystems; reactions are grouped by the subsystem or pathway that their identifiers have in BiGG, VMH, KEGG or MetaCyc, so a group may be only a fragment of its pathway.

- H2S + O-Acetyl-L-serine => H+ + L-Cysteine + Acetate in the cytosol_0. O3-Acetyl-L-serine acetate-lyase (adding hydrogen sulfide) (EC 2.5.1.47), encoded by kb|g.261705.CDS.367.
- H2O + S-Adenosyl-homocysteine <=> Adenosine + Homocysteine in the cytosol_0. S-Adenosyl-L-homocysteine hydrolase (EC 3.3.1.1), encoded by kb|g.261705.CDS.756.
- 5-Methyltetrahydrofolate + Homocysteine <=> L-Methionine + Tetrahydrofolate in the cytosol_0. 5-Methyltetrahydrofolate:L-homocysteine S-methyltransferase (EC 2.1.1.14), encoded by kb|g.261705.CDS.829.
- L-Methionine + ATP + H2O => Phosphate + S-Adenosyl-L-methionine + PPi in the cytosol_0. ATP:L-methione S-adenosyltransferase (EC 2.5.1.6), encoded by kb|g.261705.CDS.677.
- trdox + L-Methionine + H2O <=> L-Methionine S-oxide + trdrd in the cytosol_0. L-methionine:oxidized-thioredoxin S-oxidoreductase (EC 1.8.4.13), encoded by kb|g.261705.CDS.462.

Subsystem: Cysteine and methionine metabolism